Oxidative phosphorylation - Vibrio cholerae O27 10432-62
KEGG pathway vcz00190
Organism: Vibrio cholerae O27 10432-62 (Prokaryotes > Bacteria > other Gammaproteobacteria > Vibrio)
Projected from a reference pathway through KEGG orthologs, so not all of it need apply to this organism.
Class: Metabolism > Energy metabolism

[Reactions]
* Succinate + Quinone => Fumarate + Hydroquinone. Quinone + Succinate <=> Hydroquinone + Fumarate (R02164, EC 1.3.5.1). Catalysed by succinate dehydrogenase flavoprotein subunit: sdhA (VAB027_2725); succinate dehydrogenase iron-sulfur subunit: VAB027_2724; succinate dehydrogenase cytochrome b subunit: sdhC (VAB027_2727); succinate dehydrogenase membrane anchor subunit: sdhD (VAB027_2726); succinate dehydrogenase flavoprotein subunit: frdA (VAB027_238); succinate dehydrogenase iron-sulfur subunit: VAB027_237; succinate dehydrogenase subunit C: VAB027_236; succinate dehydrogenase subunit D: VAB027_235.

[Other genes on the map]
* VAB027_2534: FAD dependent oxidoreductase family protein [K03885; EC 1.6.5.9]
* petA (VAB027_3271): ubiquinol-cytochrome c reductase, iron-sulfur subunit [K00411; EC 7.1.1.8]
* VAB027_3270: hypothetical protein [K00412]
* VAB027_3269: cytochrome C1 family protein [K00413]
* ccoN (VAB027_2115): cytochrome c oxidase, cbb3-type, subunit I [K00404; EC 7.1.1.9]
* ccoO (VAB027_2114): cytochrome c oxidase, cbb3-type, subunit II [K00405]
* VAB027_2113: cbb3-type cytochrome oxidase component FixQ family protein [K00407]
* ccoP (VAB027_2112): cytochrome c oxidase, cbb3-type, subunit III [K00406]
* VAB027_2211: bacterial Cytochrome Ubiquinol Oxidase family protein [K00425; EC 7.1.1.7]
* VAB027_2486: bacterial Cytochrome Ubiquinol Oxidase family protein [K00425; EC 7.1.1.7]
* cydB (VAB027_2210): cytochrome d ubiquinol oxidase, subunit II [K00426; EC 7.1.1.7]
* cydB (VAB027_2485): cytochrome d ubiquinol oxidase, subunit II [K00426; EC 7.1.1.7]
* VAB027_2484: cyd operon protein YbgT [K00424; EC 7.1.1.7]
* atpA (VAB027_3720): ATP synthase F1, alpha subunit [K02111; EC 7.1.2.2, 7.2.2.1]
* atpD (VAB027_3718): ATP synthase F1, beta subunit [K02112; EC 7.1.2.2, 7.2.2.1]
* atpG (VAB027_3719): ATP synthase F1, gamma subunit [K02115]
* atpH (VAB027_3721): ATP synthase F1, delta subunit [K02113]
* atpC (VAB027_3717): ATP synthase F1, epsilon subunit [K02114]
* atpB (VAB027_3724): ATP synthase F0, A subunit [K02108]
* atpF (VAB027_3722): ATP synthase F0, B subunit [K02109]
* atpE (VAB027_3723): ATP synthase F0, C subunit [K02110]
* ppa (VAB027_1323): inorganic pyrophosphatase [K01507; EC 3.6.1.1]
* VAB027_2335: DHHA2 domain protein [K15986; EC 3.6.1.1]
* ppk1 (VAB027_1384): polyphosphate kinase 1 [K00937; EC 2.7.4.1]
* ppk2 (VAB027_1389): polyphosphate kinase 2 [K22468; EC 2.7.4.34]

[Modules complete in this genome]
* Fumarate reductase, prokaryotes (M00150)
* Cytochrome c oxidase, cbb3-type (M00156)
* Cytochrome bd ubiquinol oxidase (M00153)
* Succinate dehydrogenase, prokaryotes (M00149)
* Cytochrome bc1 complex respiratory unit (M00151)
* F-type ATPase, prokaryotes and chloroplasts (M00157)
